Pathway: Glycine, serine and threonine metabolism - Yersinia pestis Shasta
KEGG pathway ypv00260
Organism: Yersinia pestis Shasta (Prokaryotes > Bacteria > Enterobacteria > Yersinia)
Derived from the reference map by orthology, which does not show that the pathway is active here.
Class: Metabolism > Amino acid metabolism

Threonine biosynthesis, aspartate => homoserine => threonine (module M00018, complete in this genome)
1) L-Aspartate => 4-Phospho-L-aspartate. ATP + L-Aspartate <=> ADP + 4-Phospho-L-aspartate (R00480, EC 2.7.2.4). Catalysed by aspartate kinase: BZ15_4017; bifunctional aspartokinase / homoserine dehydrogenase 1: BZ15_3111; bifunctional aspartokinase / homoserine dehydrogenase 2: BZ15_3452.
2) 4-Phospho-L-aspartate => L-Aspartate 4-semialdehyde. L-Aspartate 4-semialdehyde + Orthophosphate + NADP+ <=> 4-Phospho-L-aspartate + NADPH + H+ (R02291, EC 1.2.1.11). Catalysed by aspartate-semialdehyde dehydrogenase: asd (BZ15_3756).
3) L-Aspartate 4-semialdehyde <=> L-Homoserine. L-Homoserine + NAD+ <=> L-Aspartate 4-semialdehyde + NADH + H+ (R01773, EC 1.1.1.3). Catalysed by bifunctional aspartokinase / homoserine dehydrogenase 1: BZ15_3111; bifunctional aspartokinase / homoserine dehydrogenase 2: BZ15_3452. Alternatively: L-Homoserine + NADP+ <=> L-Aspartate 4-semialdehyde + NADPH + H+ (R01775, EC 1.1.1.3). Catalysed by bifunctional aspartokinase / homoserine dehydrogenase 1: BZ15_3111; bifunctional aspartokinase / homoserine dehydrogenase 2: BZ15_3452.
4) L-Homoserine => O-Phospho-L-homoserine. ATP + L-Homoserine <=> ADP + O-Phospho-L-homoserine (R01771, EC 2.7.1.39). Catalysed by homoserine kinase: thrB (BZ15_3110).
5) O-Phospho-L-homoserine => L-Threonine. O-Phospho-L-homoserine + H2O <=> L-Threonine + Orthophosphate (R01466, EC 4.2.3.1). Catalysed by threonine synthase: thrC (BZ15_3109).

Serine biosynthesis, glycerate-3P => serine (module M00020, complete in this genome)
1) 3-Phospho-D-glycerate <=> 3-Phosphonooxypyruvate. 3-Phospho-D-glycerate + NAD+ <=> 3-Phosphonooxypyruvate + NADH + H+ (R01513, EC 1.1.1.95). Catalysed by D-3-phosphoglycerate dehydrogenase / 2-oxoglutarate reductase: BZ15_2266, serA (BZ15_2662).
2) 3-Phosphonooxypyruvate <=> O-Phospho-L-serine. O-Phospho-L-serine + 2-Oxoglutarate <=> 3-Phosphonooxypyruvate + L-Glutamate (R04173, EC 2.6.1.52). Catalysed by phosphoserine aminotransferase: serC (BZ15_2164).
3) O-Phospho-L-serine => L-Serine. O-Phospho-L-serine + H2O <=> L-Serine + Orthophosphate (R00582, EC 3.1.3.3). Catalysed by phosphoserine phosphatase: serB (BZ15_3130).

Betaine biosynthesis, choline => betaine (module M00555, complete in this genome)
1) Choline => Betaine aldehyde. Choline + Acceptor <=> Betaine aldehyde + Reduced acceptor (R01025, EC 1.1.99.1). Catalysed by choline dehydrogenase: betA (BZ15_2392).
2) Betaine aldehyde => Betaine. Betaine aldehyde + NAD+ + H2O <=> Betaine + NADH + 2 H+ (R02565, EC 1.2.1.8). Catalysed by betaine-aldehyde dehydrogenase: betB (BZ15_2391). Alternatively: Betaine aldehyde + NADP+ + H2O <=> Betaine + NADPH + 2 H+ (R02566, EC 1.2.1.8). Catalysed by betaine-aldehyde dehydrogenase: betB.

Glycine cleavage system (module M00621, complete in this genome)
1) Glycine + Lipoylprotein <=> [Protein]-S8-aminomethyldihydrolipoyllysine + CO2 (R03425, EC 1.4.4.2). Catalysed by glycine cleavage system P protein (glycine dehydrogenase): gcvP (BZ15_2671).
2) [Protein]-S8-aminomethyldihydrolipoyllysine + Tetrahydrofolate <=> Dihydrolipoylprotein + 5,10-Methylenetetrahydrofolate + Ammonia (R04125, EC 2.1.2.10). Catalysed by glycine cleavage system T protein (aminomethyltransferase): gcvT (BZ15_2669).
3) Dihydrolipoylprotein => Lipoylprotein. Dihydrolipoylprotein + NAD+ <=> Lipoylprotein + NADH + H+ (R03815, EC 1.8.1.4). Catalysed by dihydrolipoyl dehydrogenase: lpdA (BZ15_105), BZ15_3788.
4) From the substrate of step 2: Glycine + Tetrahydrofolate => Ammonia + 5,10-Methylenetetrahydrofolate. Glycine + Tetrahydrofolate + NAD+ <=> 5,10-Methylenetetrahydrofolate + Ammonia + CO2 + NADH + H+ (R01221, EC 1.4.1.27). Catalysed by glycine cleavage system P protein (glycine dehydrogenase): gcvP; dihydrolipoyl dehydrogenase: lpdA, BZ15_3788; glycine cleavage system T protein (aminomethyltransferase): gcvT; glycine cleavage system H protein: gcvH (BZ15_2670).

Further reactions
  Glycine <=> L-Serine. 5,10-Methylenetetrahydrofolate + Glycine + H2O <=> Tetrahydrofolate + L-Serine (R00945, EC 2.1.2.1). Catalysed by glycine hydroxymethyltransferase: BZ15_623.
  L-Serine => Pyruvate. L-Serine <=> Pyruvate + Ammonia (R00220, EC 4.3.1.17, 4.3.1.19). Catalysed by L-serine dehydratase: BZ15_1778; threonine dehydratase: BZ15_3614, ilvA (BZ15_3815).
  L-Threonine <=> Glycine. L-Threonine <=> Glycine + Acetaldehyde (R00751, EC 4.1.2.48). Catalysed by threonine aldolase: ltaE (BZ15_2197).
  Glycine <=> L-2-Amino-3-oxobutanoic acid. Acetyl-CoA + Glycine <=> CoA + L-2-Amino-3-oxobutanoic acid (R00371, EC 2.3.1.29). Catalysed by glycine C-acetyltransferase: kbl (BZ15_3509).
  Glycine <=> L-Allothreonine. L-Allothreonine <=> Glycine + Acetaldehyde (R06171, EC 4.1.2.48). Catalysed by threonine aldolase: ltaE.
  L-Threonine => 2-Oxobutanoate. L-Threonine <=> 2-Oxobutanoate + Ammonia (R00996, EC 4.3.1.19). Catalysed by threonine dehydratase: BZ15_3614, ilvA.
  L-Threonine => L-2-Amino-3-oxobutanoic acid. L-Threonine + NAD+ <=> L-2-Amino-3-oxobutanoic acid + NADH + H+ (R01465, EC 1.1.1.103). Catalysed by threonine 3-dehydrogenase: tdh (BZ15_3508).
  L-Serine <=> D-Serine (R00589, EC 5.1.1.10). Catalysed by amino-acid racemase: BZ15_767; amino-acid racemase: alr (BZ15_1865).
  L-Serine => Phosphatidylserine. CDP-diacylglycerol + L-Serine <=> CMP + Phosphatidylserine (R01800, EC 2.7.8.8). Catalysed by CDP-diacylglycerol---serine O-phosphatidyltransferase: pssA (BZ15_262).
  L-Serine => L-Tryptophan. L-Serine + Indoleglycerol phosphate <=> L-Tryptophan + D-Glyceraldehyde 3-phosphate + H2O (R02722, EC 4.2.1.20). Catalysed by tryptophan synthase alpha chain: trpA (BZ15_1336); tryptophan synthase beta chain: trpB (BZ15_1335).
  D-Glycerate <=> Hydroxypyruvate. D-Glycerate + NAD+ <=> Hydroxypyruvate + NADH + H+ (R01388, EC 1.1.1.81). Catalysed by glyoxylate/hydroxypyruvate/2-ketogluconate reductase: BZ15_3624.
  D-Glycerate <=> Hydroxypyruvate. D-Glycerate + NADP+ <=> Hydroxypyruvate + NADPH + H+ (R01392, EC 1.1.1.79, 1.1.1.81). Catalysed by glyoxylate/hydroxypyruvate/2-ketogluconate reductase: BZ15_3624.
  D-Glycerate => 2-Phospho-D-glycerate. D-Glycerate + ATP <=> 2-Phospho-D-glycerate + ADP (R08572, EC 2.7.1.165). Catalysed by glycerate 2-kinase: BZ15_3725.
  2-Phospho-D-glycerate <=> 3-Phospho-D-glycerate (R01518, EC 5.4.2.11, 5.4.2.12). Catalysed by 2,3-bisphosphoglycerate-dependent phosphoglycerate mutase: gpmA (BZ15_2425); 2,3-bisphosphoglycerate-independent phosphoglycerate mutase: gpmI (BZ15_3504); 2,3-bisphosphoglycerate-dependent phosphoglycerate mutase: BZ15_3116.

Modules complete in this genome
  Serine biosynthesis, glycerate-3P => serine (M00020)
  Threonine biosynthesis, aspartate => homoserine => threonine (M00018)
  Betaine biosynthesis, choline => betaine (M00555)
  Glycine cleavage system (M00621)
